Pathway: Lysosome - Aeromonas salmonicida O23A
KEGG pathway aeo04142
Organism: Aeromonas salmonicida O23A (Prokaryotes > Bacteria > other Gammaproteobacteria > Aeromonas)
Derived from the reference map by orthology, which does not show that the pathway is active here.
Class: Cellular Processes > Transport and catabolism

Genes
  O23A_p1945: Beta-hexosaminidase [K12373; EC 3.2.1.52]
  O23A_p2043: Beta-hexosaminidase [K12373; EC 3.2.1.52]
  O23A_p2388: Beta-N-acetylhexosaminidase [K12373; EC 3.2.1.52]
  O23A_p2099: Hyaluronidase [K01197; EC 3.2.1.35]
